Cardiolipin Biosynthesis CL(18:4(6Z,9Z,12Z,15Z)/18:4(6Z,9Z,12Z,15Z)/20:2(11Z,14Z)/16:0) (SMP0298214)

Organism: Mus musculus
Category: Metabolite Pathway / Metabolic

Summary:
Cardiolipin (CL) is an important component of the inner mitochondrial membrane where it constitutes about 20% of the total lipid composition. It is essential for the optimal function of numerous enzymes that are involved in mitochondrial energy metabolism (Wikipedia). Cardiolipin biosynthesis occurs mainly in the mitochondria, but there also exists an alternative synthesis route for CDP-diacylglycerol that takes place in the endoplasmic reticulum. This second route may supplement this pathway. All membrane-localized enzymes are coloured dark green in the image. First, dihydroxyacetone phosphate (or glycerone phosphate) from glycolysis is used by the cytosolic enzyme glycerol-3-phosphate dehydrogenase [NAD(+)] to synthesize sn-glycerol 3-phosphate. Second, the mitochondrial outer membrane enzyme glycerol-3-phosphate acyltransferase esterifies an acyl-group to the sn-1 position of sn-glycerol 3-phosphate to form 1-acyl-sn-glycerol 3-phosphate (lysophosphatidic acid or LPA). Third, the enzyme 1-acyl-sn-glycerol-3-phosphate acyltransferase converts LPA into phosphatidic acid (PA or 1,2-diacyl-sn-glycerol 3-phosphate) by esterifying an acyl-group to the sn-2 position of the glycerol backbone. PA is then transferred to the inner mitochondrial membrane to continue cardiolipin synthesis. Fourth, magnesium-dependent phosphatidate cytidylyltransferase catalyzes the conversion of PA into CDP-diacylglycerol. Fifth, CDP-diacylglycerol--glycerol-3-phosphate 3-phosphatidyltransferase synthesizes phosphatidylglycerophosphate (PGP). Sixth, phosphatidylglycerophosphatase and protein-tyrosine phosphatase dephosphorylates PGP to form phosphatidylglycerol (PG). Last, cardiolipin synthase catalyzes the synthesis of cardiolipin by transferring a phosphatidyl group from a second CDP-diacylglycerol to PG. It requires a divalent metal cation cofactor.

References:
PMID 3027100, PMID 3755721, PMID 3015943, PMID 1721057, PMID 16682971, PMID 16141072